eciML1515-bayesian (HanhanXioyoge/ECOMAP): Glycine and Serine Metabolism
Organism: Escherichia coli str. K-12 substr. MG1655
22 reactions and 11 genes.
The model file names no subsystems; reactions are grouped by the subsystem or pathway that their identifiers have in BiGG, VMH, KEGG or MetaCyc, so a group may be only a fragment of its pathway.

1. Glycerate kinase (GLYCK2), EC 2.7.1.31, 2.7.1.165
   ATP + (R)-Glycerate + 0.0310349 prot_P23524 => D-Glycerate 2-phosphate + ADP + H+  (cytosol)
   Genes: garK [b3124]

2. N-methyltryptophan oxidase (MTRPOX), EC 1.5.3.2
   N-Methyltryptophan + H2O + O2 + 0.028191 prot_P40874 => Formaldehyde + Hydrogen peroxide + L-Tryptophan  (cytosol)
   Genes: solA [b1059]

3. Phosphoglycerate dehydrogenase (PGCD), EC 1.1.1.95
   3-Phospho-D-glycerate + NAD+ + 0.908971 prot_P0A9T0 => 3-Phosphohydroxypyruvate + H+ + NADH  (cytosol)
   Genes: serA [b2913]

4. Phosphoserine transaminase (PSERT), EC 2.6.1.52
   3-Phosphohydroxypyruvate + L-Glutamate + 0.724353 prot_P23721 => 2-Oxoglutarate + O-Phospho-L-serine  (cytosol)
   Genes: serC [b0907]

5. (S)-alpha-hydroxyglutarate dehydrogenase (reversible) (AHGDx_REV), EC 1.1.1.272, 1.1.1.399
   2-Oxoglutarate + H+ + NADH + 1.46741 prot_P0A9T0 => (S)-2-Hydroxyglutarate + NAD+  (cytosol)
   Genes: serA [b2913]

6. (S)-alpha-hydroxyglutarate dehydrogenase (AHGDx), EC 1.1.1.272, 1.1.1.399
   (S)-2-Hydroxyglutarate + NAD+ + 22.3111 prot_P0A9T0 => 2-Oxoglutarate + H+ + NADH  (cytosol)
   Genes: serA [b2913]

7. (R)-alpha-hydroxyglutarate dehydrogenase (reversible) (ARHGDx_REV)
   2-Oxoglutarate + H+ + NADH + 0.368502 prot_P0A9T0 => NAD+ + (R)-2-Hydroxyglutarate  (cytosol)
   Genes: serA [b2913]

8. (R)-alpha-hydroxyglutarate dehydrogenase (ARHGDx)
   NAD+ + (R)-2-Hydroxyglutarate + 0.368502 prot_P0A9T0 => 2-Oxoglutarate + H+ + NADH  (cytosol)
   Genes: serA [b2913]

9. S-2-hydroxyglutarate oxidase (SHGO)
   (S)-2-Hydroxyglutarate + O2 + 160.007 prot_P37339 => 2-Oxoglutarate + Hydrogen peroxide  (cytosol)
   Genes: lhgD [b2660]

10. Phosphoserine phosphatase (L-serine) (PSP_L), EC 3.1.3.3
   H2O + O-Phospho-L-serine + 0.0065727 prot_P0AGB0 => Phosphate + L-Serine  (cytosol)
   Genes: serB [b4388]

11. Glycine hydroxymethyltransferase, reversible (GHMT2r), EC 2.1.2.1
   L-Serine + 5,6,7,8-Tetrahydrofolate + 0.0196688 prot_P0A825 => Glycine + H2O + 5,10-Methylenetetrahydrofolate  (cytosol)
   Genes: glyA [b2551]

12. 4-hydroxy-L-threonine aldolase (reversible) (4HTHRA_REV)
   Glycolaldehyde + Glycine + 1.12389 prot_P75823 => 4-Hydroxy-L-threonine  (cytosol)
   Genes: ltaE [b0870]

13. 4-hydroxy-L-threonine aldolase (4HTHRA)
   4-Hydroxy-L-threonine + 1.12389 prot_P75823 => Glycolaldehyde + Glycine  (cytosol)
   Genes: ltaE [b0870]

14. Glycine hydroxymethyltransferase, reversible (reversible) (GHMT2r_REV), EC 2.1.2.1
   Glycine + H2O + 5,10-Methylenetetrahydrofolate + 0.0196688 prot_P0A825 => L-Serine + 5,6,7,8-Tetrahydrofolate  (cytosol)
   Genes: glyA [b2551]

15. L-serine dehydrogenase (LSERDHr), EC 1.1.1.276
   NADP+ + L-Serine + 1.1556 prot_P39831 => 2-Aminomalonate semialdehyde + H+ + NADPH  (cytosol)
   Genes: ydfG [b1539]

16. D-serine dehydrogenase (reversible) (DSERDHr_REV)
   2-Aminomalonate semialdehyde + H+ + NADPH + 1.1556 prot_P39831 => NADP+ + D-Serine  (cytosol)
   Genes: ydfG [b1539]

17. D-serine dehydrogenase (DSERDHr)
   NADP+ + D-Serine + 1.1556 prot_P39831 => 2-Aminomalonate semialdehyde + H+ + NADPH  (cytosol)
   Genes: ydfG [b1539]

18. L-serine dehydrogenase (reversible) (LSERDHr_REV), EC 1.1.1.276
   2-Aminomalonate semialdehyde + H+ + NADPH + 1.1556 prot_P39831 => NADP+ + L-Serine  (cytosol)
   Genes: ydfG [b1539]

19. D-serine deaminase (SERD_D), EC 4.3.1.18
   D-Serine + 0.112761 prot_P00926 => Ammonium + Pyruvate  (cytosol)
   Genes: dsdA [b2366]

20. Glycine C-acetyltransferase (GLYAT), EC 2.3.1.29, 2.3.1.37
   Acetyl-CoA + Glycine + 598.847 prot_P0AB77 => L-2-Amino-3-oxobutanoate + CoA  (cytosol)
   Genes: kbl [b3617]

21. Glycine C-acetyltransferase (reversible) (GLYAT_REV), EC 2.3.1.29, 2.3.1.37
   L-2-Amino-3-oxobutanoate + CoA + 598.847 prot_P0AB77 => Acetyl-CoA + Glycine  (cytosol)
   Genes: kbl [b3617]

22. Sarcosine oxidase (SARCOX), EC 1.5.3.1
   H2O + O2 + Sarcosine + 0.112492 prot_P40874 => Formaldehyde + Glycine + Hydrogen peroxide  (cytosol)
   Genes: solA [b1059]

Genes: ltaE, serA, ydfG, glyA, kbl, garK, solA, serC, serB, dsdA, lhgD